817.0 (lanl/friendlyNets): Pentose phosphate pathway
Organism: Bacteroides fragilis
13 reactions and 13 genes.
The model file names no subsystems; reactions are grouped by the subsystem or pathway that their identifiers have in BiGG, VMH, KEGG or MetaCyc, so a group may be only a fragment of its pathway.

- D-Ribose + ATP → ADP + H+ + ribose-5-phosphate in the cytosol. ATP:D-ribose 5-phosphotransferase (EC 2.7.1.15), encoded by WP_005797481.1.
- ribose-5-phosphate ⇌ D-Ribulose5-phosphate in the cytosol. D-ribose-5-phosphate aldose-ketose-isomerase (EC 5.3.1.6), encoded by WP_005786501.1 or WP_032580380.1.
- D-Ribulose5-phosphate ⇌ D-Xylulose5-phosphate in the cytosol. D-Ribulose-5-phosphate 3-epimerase (EC 5.1.3.1), encoded by WP_005802152.1.
- Glyceraldehyde3-phosphate + Sedoheptulose7-phosphate ⇌ ribose-5-phosphate + D-Xylulose5-phosphate in the cytosol. Sedoheptulose-7-phosphate:D-glyceraldehyde-3-phosphate glycolaldehyde transferase (EC 2.2.1.1), encoded by WP_005786503.1.
- ATP + ribose-5-phosphate ⇌ AMP + H+ + PRPP in the cytosol. ATP:D-ribose-5-phosphate diphosphotransferase (EC 2.7.6.1), encoded by WP_005803456.1.
- Ribose 1-phosphate ⇌ ribose-5-phosphate in the cytosol. D-Ribose 1,5-phosphomutase (EC 5.4.2.2, 5.4.2.7), encoded by WP_005786230.1.
- ATP + 2-keto-3-deoxygluconate → ADP + H+ + 2-Keto-3-deoxy-6-phosphogluconate in the cytosol. ATP:2-dehydro-3-deoxy-D-gluconate 6-phosphotransferase (EC 2.7.1.178, 2.7.1.45), encoded by WP_005803808.1.
- 2-Keto-3-deoxy-6-phosphogluconate ⇌ Pyruvate + Glyceraldehyde3-phosphate in the cytosol. 2-dehydro-3-deoxy-D-gluconate-6-phosphate D-glyceraldehyde-3-phosphate-lyase (EC 4.1.2.-, 4.1.2.14), encoded by WP_005793316.1.
- Sedoheptulose7-phosphate + Glyceraldehyde3-phosphate ⇌ D-fructose-6-phosphate + D-Erythrose4-phosphate in the cytosol. sedoheptulose-7-phosphate:D-glyceraldehyde-3-phosphate glyceronetransferase (EC 2.2.1.2), encoded by WP_032563196.1.
- deoxyribose-5-phosphate ⇌ Acetaldehyde + Glyceraldehyde3-phosphate in the cytosol. 2-deoxy-D-ribose-5-phosphate acetaldehyde-lyase (D-glyceraldehyde-3-phosphate-forming) (EC 4.1.2.4), encoded by WP_005783699.1.
- 6-phospho-D-glucono-1-5-lactone + H2O → H+ + 6-Phospho-D-gluconate in the cytosol. 6-Phospho-D-glucono-1,5-lactone lactonohydrolase (EC 3.1.1.31), encoded by WP_005786873.1.
- NADP + 6-Phospho-D-gluconate → NADPH + CO2 + D-Ribulose5-phosphate in the cytosol. 6-Phospho-D-gluconate:NADP+ 2-oxidoreductase (decarboxylating) (EC 1.1.1.351, 1.1.1.44), encoded by WP_005786870.1.
- ADP + H+ + deoxyribose-5-phosphate ⇌ Thyminose + ATP in the cytosol. Deoxyribokinase (EC 2.7.1.15), encoded by WP_005797481.1.